A KEGG organism pathway
Organism: Mycobacterium tuberculosis 7199-99 (Prokaryotes > Bacteria > Actinomycetota > Mycobacterium)
Genes are placed on KEGG's reference pathway by orthology. The organism may not use every step.
Only part of this genome's gene assignments is listed here.

Genes:
- MT7199_3492: putative 50S RIBOSOMAL protein L13 RPLM [K02871]
- MT7199_0741: putative 50S RIBOSOMAL protein L15 RPLO [K02876]
- MT7199_0726: putative 50S RIBOSOMAL protein L16 RPLP [K02878]
- MT7199_0724: putative 50S RIBOSOMAL protein L22 RPLV [K02890]
- MT7199_1039: putative 50S RIBOSOMAL protein L25 RPLY [K02897]
- rpmB1 (MT7199_0107): large subunit ribosomal protein L28 [K02902]
- MT7199_2088: large subunit ribosomal protein L28 [K02902]
- MT7199_0740: putative 50S RIBOSOMAL protein L30 RPMD [K02907]
- rpmF (MT7199_1003): large subunit ribosomal protein L32 [K02911]
- rpmH (MT7199_3995): large subunit ribosomal protein L34 [K02914]
- MT7199_3509: putative 50S RIBOSOMAL protein L36 RPMJ [K02919]
- MT7199_0737: putative 50S RIBOSOMAL protein L6 RPLF [K02933]
- MT7199_3508: putative 30S RIBOSOMAL protein S13 RPSM [K02952]
- MT7199_2942: putative 30S RIBOSOMAL protein S16 RPSP [K02959]
- MT7199_0723: putative 30S RIBOSOMAL protein S19 RPSS [K02965]
- MT7199_0736: putative 30S RIBOSOMAL protein S8 RPSH [K02994]

Name of this pathway: Ribosome - Mycobacterium tuberculosis 7199-99
KEGG pathway mtub03010
Class: Genetic Information Processing > Translation
